One subsystem of model_modified (SysBioChalmers/EnzymeConstrained_humanModels), a genome-scale metabolic model of Homo sapiens: 61 reactions and 38 genes.

reaction | equation | compartment | EC | gene rule | PMID
HMR 2472 | H+ + linolenoyl-CoA + NADPH + O2 -> (6Z,9Z,12Z,15Z)-octadecatetraenoyl-CoA + 2 H2O + NADP+ | cytosol | 1.14.19.- | FADS2 or FADS1 or FADS3 | -
HMR_2475 | (6Z,9Z,12Z,15Z)-octadecatetraenoyl-CoA + H+ + malonyl-CoA -> 3-keto-eicosa-8,11,14,17-all-cis-tetraenoyl-CoA + CO2 + CoA | cytosol | 2.3.1.199 | ELOVL5 or ELOVL1 or ELOVL7 or ELOVL6 or ELOVL2 | 10970790
HMR_2478 | 3-keto-eicosa-8,11,14,17-all-cis-tetraenoyl-CoA + H+ + NADPH -> 3(S)-hydroxy-all-cis-8,11,14,17-eicosatetraenoyl-CoA + NADP+ | cytosol | 1.1.1.330 | HSD17B12 | 10970790
HMR_2480 | 3(S)-hydroxy-all-cis-8,11,14,17-eicosatetraenoyl-CoA -> eicosa-(2E,8Z,11Z,14Z,17Z)-pentaenoyl-CoA + H2O | cytosol | 4.2.1.134 | HACD3 or HIGD2A or HACD1 or HACD2 | 10970790
HMR_2482 | eicosa-(2E,8Z,11Z,14Z,17Z)-pentaenoyl-CoA + H+ + NADPH -> (8Z,11Z,14Z,17Z)-eicosatetraenoyl-CoA + NADP+ | cytosol | 1.3.1.93 | TECR | 10970790
HMR 2484 | (8Z,11Z,14Z,17Z)-eicosatetraenoyl-CoA + H+ + NADPH + O2 -> (5Z,8Z,11Z,14Z,17Z)-eicosapentaenoyl-CoA + 2 H2O + NADP+ | cytosol | 1.14.19.- | FADS2 or FADS1 or FADS3 | -
HMR_2486 | (5Z,8Z,11Z,14Z,17Z)-eicosapentaenoyl-CoA + H+ + malonyl-CoA -> 3-oxo-docosa-7,10,13,16,19-all-cis-pentaenoyl-CoA + CO2 + CoA | cytosol | 2.3.1.199 | ELOVL5 or ELOVL1 or ELOVL7 or ELOVL6 or ELOVL2 | 10970790
HMR_2489 | 3-oxo-docosa-7,10,13,16,19-all-cis-pentaenoyl-CoA + H+ + NADPH -> 3(S)-hydroxy-docosa-7,10,13,16,19-all-cis-pentaenoyl-CoA + NADP+ | cytosol | 1.1.1.330 | HSD17B12 | 10970790
HMR_2491 | 3(S)-hydroxy-docosa-7,10,13,16,19-all-cis-pentaenoyl-CoA -> 2-trans-7,10,13,16,19-all-cis-docosahexaenoyl-CoA + H2O | cytosol | 4.2.1.134 | HACD3 or HIGD2A or HACD1 or HACD2 | 10970790
HMR_2493 | 2-trans-7,10,13,16,19-all-cis-docosahexaenoyl-CoA + H+ + NADPH -> (7Z,10Z,13Z,16Z,19Z)-docosapentaenoyl-CoA + NADP+ | cytosol | 1.3.1.93 | TECR | 10970790
HMR_2497 | (7Z,10Z,13Z,16Z,19Z)-docosapentaenoyl-CoA + H+ + malonyl-CoA -> 3-oxo-tetracosa-9,12,15,18,21-all-cis-pentaenoyl-CoA + CO2 + CoA | cytosol | 2.3.1.199 | ELOVL5 or ELOVL1 or ELOVL7 or ELOVL6 or ELOVL2 | 10970790
HMR_2499 | 3-oxo-tetracosa-9,12,15,18,21-all-cis-pentaenoyl-CoA + H+ + NADPH -> 3(S)-hydroxy-tetracosa-9,12,15,18,21-all-cis-pentaenoyl-CoA + NADP+ | cytosol | 1.1.1.330 | HSD17B12 | 10970790
HMR_2501 | 3(S)-hydroxy-tetracosa-9,12,15,18,21-all-cis-pentaenoyl-CoA -> 2-trans-9,12,15,18,21-all-cis-tetracosahexaenoyl-CoA + H2O | cytosol | 4.2.1.134 | HACD3 or HIGD2A or HACD1 or HACD2 | 10970790
HMR_2503 | 2-trans-9,12,15,18,21-all-cis-tetracosahexaenoyl-CoA + H+ + NADPH -> (9Z,12Z,15Z,18Z,21Z)-tetracosapentaenoyl-CoA + NADP+ | cytosol | 1.3.1.93 | TECR | 10970790
HMR_2505 | (9Z,12Z,15Z,18Z,21Z)-tetracosapentaenoyl-CoA + H+ + NADH + O2 -> (6Z,9Z,12Z,15Z,18Z,21Z)-tetracosahexaenoyl-CoA + 2 H2O + NAD+ | cytosol | 1.14.19.3 | FADS2 or FADS1 or FADS3 | -
HMR_2515 | (8Z,11Z,14Z,17Z)-eicosatetraenoyl-CoA + H+ + malonyl-CoA -> 3-oxo-docosa-10,13,16,19-all-cis-tetraenoyl-CoA + CO2 + CoA | cytosol | 2.3.1.199 | ELOVL5 or ELOVL1 or ELOVL7 or ELOVL6 or ELOVL2 | 10970790
HMR_2516 | 3-oxo-docosa-10,13,16,19-all-cis-tetraenoyl-CoA + H+ + NADPH -> 3(S)-hydroxy-docosa-10,13,16,19-all-cis-tetraenoyl-CoA + NADP+ | cytosol | 1.1.1.330 | HSD17B12 | 10970790
HMR_2518 | 3(S)-hydroxy-docosa-10,13,16,19-all-cis-tetraenoyl-CoA -> H2O + trans,cis,cis,cis,cis-2,10,13,16,19-docosapentaenoyl-CoA | cytosol | 4.2.1.134 | HACD3 or HIGD2A or HACD1 or HACD2 | 10970790
HMR_2520 | H+ + NADPH + trans,cis,cis,cis,cis-2,10,13,16,19-docosapentaenoyl-CoA -> 10,13,16,19-docosatetraenoyl-CoA + NADP+ | cytosol | 1.3.1.93 | TECR | 10970790
HMR_2522 | 10,13,16,19-docosatetraenoyl-CoA + H+ + malonyl-CoA -> 3-oxo-tetracosa-12,15,18,21-all-cis-tetraenoyl-CoA + CO2 + CoA | cytosol | 2.3.1.199 | ELOVL5 or ELOVL1 or ELOVL7 or ELOVL6 or ELOVL2 | 10970790
HMR_2524 | 3-oxo-tetracosa-12,15,18,21-all-cis-tetraenoyl-CoA + H+ + NADPH -> 3(S)-hydroxy-tetracosa-12,15,18,21-all-cis-tetraenoyl-CoA + NADP+ | cytosol | 1.1.1.330 | HSD17B12 | 10970790
HMR_2526 | 3(S)-hydroxy-tetracosa-12,15,18,21-all-cis-tetraenoyl-CoA -> H2O + trans,cis,cis,cis,cis-2,12,15,18,21-tetracosapentaenoyl-CoA | cytosol | 4.2.1.134 | HACD3 or HIGD2A or HACD1 or HACD2 | 10970790
HMR_2528 | H+ + NADPH + trans,cis,cis,cis,cis-2,12,15,18,21-tetracosapentaenoyl-CoA -> 12,15,18,21-tetracosatetraenoyl-CoA + NADP+ | cytosol | 1.3.1.93 | TECR | 10970790
HMR_2510 | (6Z,9Z,12Z,15Z,18Z,21Z)-tetracosahexaenoyl-CoA + O2 -> delta2-THA-CoA + H2O2 | peroxisome | 1.3.3.6 | ACOX3 or ACOX1 | 11734209
HMR_2511 | delta2-THA-CoA + H2O -> 3-hydroxy-THA-CoA | peroxisome | 4.2.1.17 | HADHA and EHHADH and ECI1 and ECI2 | 11734209
HMR_2512 | 3-hydroxy-THA-CoA + NAD+ -> 3-keto-THA-CoA + H+ + NADH | peroxisome | 1.1.1.35, 1.1.1.211 | ACAA1 and EHHADH and HSD17B4 | 11734209
HMR_2513 | 3-keto-THA-CoA + CoA -> (4Z,7Z,10Z,13Z,16Z,19Z)-docosahexaenoyl-CoA + acetyl-CoA | peroxisome | 2.3.1.16 | ACAA1 and MYO5B | 11734209
Very-Long-Chain 3-Oxoacyl Coenzyme A Synthase | H+ + linolenoyl-CoA + malonyl-CoA -> 3-oxoeicosa-cis,cis,cis-11,14,17-trienoyl-CoA + CO2 + CoA | cytosol | 2.3.1.199 | ELOVL5 or ELOVL1 or ELOVL7 or ELOVL6 or ELOVL2 | 10970790
Very-Long-Chain 3-Oxoacyl Coenzyme A Reductase | 3-oxoeicosa-cis,cis,cis-11,14,17-trienoyl-CoA + H+ + NADPH -> (3S)-hydroxy-eicosa-cis,cis,cis-11,14,17-trienoyl-CoA + NADP+ | cytosol | 1.1.1.330 | HSD17B12 | 10970790
Very-Long-Chain (3R)-3-Hydroxyacyl Coenzyme A Dehydratase | (3S)-hydroxy-eicosa-cis,cis,cis-11,14,17-trienoyl-CoA -> H2O + trans,cis,cis,cis-2,11,14,17-eicosatetraenoyl-CoA | cytosol | 4.2.1.134 | HACD3 or HIGD2A or HACD1 or HACD2 | 10970790
Very-Long-Chain Enoyl Coenzyme A Reductase | H+ + NADPH + trans,cis,cis,cis-2,11,14,17-eicosatetraenoyl-CoA -> (11Z,14Z,17Z)-eicosatrienoyl-CoA + NADP+ | cytosol | 1.3.1.93 | TECR | 10970790
Very-Long-Chain 3-Oxoacyl Coenzyme A Synthase | (11Z,14Z,17Z)-eicosatrienoyl-CoA + H+ + malonyl-CoA -> 3-oxo-docosa-13,16,19-all-cis-trienoyl-CoA + CO2 + CoA | cytosol | 2.3.1.199 | ELOVL5 or ELOVL1 or ELOVL7 or ELOVL6 or ELOVL2 | 10970790
Very-Long-Chain 3-Oxoacyl Coenzyme A Reductase | 3-oxo-docosa-13,16,19-all-cis-trienoyl-CoA + H+ + NADPH -> 3(S)-hydroxy-docosa-13,16,19-all-cis-trienoyl-CoA + NADP+ | cytosol | 1.1.1.330 | HSD17B12 | 10970790
Very-Long-Chain (3R)-3-Hydroxyacyl Coenzyme A Dehydratase | 3(S)-hydroxy-docosa-13,16,19-all-cis-trienoyl-CoA -> H2O + trans,cis,cis,cis-2,13,16,19-docosatetraenoyl-CoA | cytosol | 4.2.1.134 | HACD3 or HIGD2A or HACD1 or HACD2 | 10970790
Very-Long-Chain Enoyl Coenzyme A Reductase | H+ + NADPH + trans,cis,cis,cis-2,13,16,19-docosatetraenoyl-CoA -> 13,16,19-docosatrienoyl-CoA + NADP+ | cytosol | 1.3.1.93 | TECR | 10970790
HMR_2544 | EPA + O2 -> 5(S)-HpEPE | cytosol | 1.13.11.34 | ALOX5 | 10617998
HMR_2545 | 5(S)-HEPE + H2O <-> 5(S)-HpEPE + 2 H+ | cytosol | - | - | 6330066
HMR_2549 | 5(S)-HpEPE <-> H2O + leukotriene A5 | cytosol | - | - | 8847485
HMR_2551 | H2O + leukotriene A5 <-> leukotriene B5 | cytosol | 3.3.2.6 | LTA4H | 6330066, 6096400
HMR_2553 | H+ + leukotriene B5 + NADPH + O2 -> 20-hydroxy-LTB5 + H2O + NADP+ | cytosol | 1.14.13.30 | CYP4F11 | 8847485
HMR_2546 | 5(S)-HEPE + NADP+ <-> 5-oxo-EPE + H+ + NADPH | cytosol | 1.1.1.184 | DHRS4 or CBR1 or CBR3 | 8847485
HMR_2548 | 5(S)-HEPE + NADP+ <-> 5-oxo-EPE + H+ + NADPH | peroxisome | 1.1.1.184 | DHRS4 or CBR1 or CBR3 | 8847485
HMR_2555 | H+ + leukotriene B5 + NADPH + O2 -> 20-hydroxy-LTB5 + H2O + NADP+ | endoplasmic reticulum | 1.14.13.30 | CYP4F11 | 8847485
HMR_2556 | H2O + leukotriene C5 <-> glutamate + leukotriene D5 | cytosol | 2.3.2.2 | GGT1 or GGT7 or GGTLC3 | 6096400, 6330066
HMR_2561 | 15(R)-HEPE + O2 -> 5(S),6(S)-epoxy-15(R)-HEPE + H2O | cytosol | 1.13.11.34 | ALOX5 | -
HMR_2562 | 5(S),6(S)-epoxy-15(R)-HEPE + H2O -> 15-epi-lipoxin B5 | cytosol | 3.3.2.9, 3.3.2.10 | EPHX1 | 11034610
HMR_2563 | 5(S),6(S)-epoxy-15(R)-HEPE + H2O -> 15-epi-lipoxin A5 | cytosol | 3.3.2.9, 3.3.2.10 | EPHX1 | 11034610
HMR_2570 | EPA + O2 -> 15(R)-HpEPE | endoplasmic reticulum | 1.14.99.1 | PTGS1 | 11034610
HMR 2571 | 15(R)-HEPE + H2O <-> 15(R)-HpEPE + 2 H+ | endoplasmic reticulum | - | - | -
HMR_2572 | 15(R)-HEPE + O2 -> 5(S),6(S)-epoxy-15(R)-HEPE + H2O | endoplasmic reticulum | 1.13.11.34 | ALOX5 | 11034610
HMR_2573 | 5(S),6(S)-epoxy-15(R)-HEPE + H2O -> 15-epi-lipoxin A5 | endoplasmic reticulum | 3.3.2.9, 3.3.2.10 | EPHX1 | 11034610
HMR_2574 | 5(S),6(S)-epoxy-15(R)-HEPE + H2O -> 15-epi-lipoxin B5 | endoplasmic reticulum | 3.3.2.9, 3.3.2.10 | EPHX1 | 11034610
HMR_2576 | EPA + O2 -> 15(R)-HpEPE | peroxisome | 1.14.99.1 | PTGS1 | 11034610
HMR_2577 | 15(R)-HEPE + H2O <-> 15(R)-HpEPE + 2 H+ | peroxisome | - | - | -
HMR_2578 | 15(R)-HEPE + O2 -> 5(S),6(S)-epoxy-15(R)-HEPE + H2O | peroxisome | 1.13.11.34 | ALOX5 | -
HMR_2579 | 5(S),6(S)-epoxy-15(R)-HEPE + H2O -> 15-epi-lipoxin A5 | peroxisome | 3.3.2.9, 3.3.2.10 | EPHX1 | 11034610
HMR_2580 | 5(S),6(S)-epoxy-15(R)-HEPE + H2O -> 15-epi-lipoxin B5 | peroxisome | 3.3.2.9, 3.3.2.10 | EPHX1 | 11034610
Prostaglandin-Endoperoxide Synthase | EPA + H+ + NADPH + O2 -> H2O + NADP+ + PGH3 | cytosol | 1.14.99.1 | TBCB | -
HMR_2583 | PGH3 <-> prostaglandin E3 | cytosol | 5.3.99.3 | PTGES3 or PTGES2 or PTGES | 12234478
HMR_2582 | EPA + H+ + NADPH + O2 -> H2O + NADP+ + PGH3 | nucleus | 1.14.99.1 | TBCB | -
HMR_2584 | PGH3 <-> prostaglandin E3 | nucleus | 5.3.99.3 | PTGES3 or PTGES2 or PTGES | 12234478

Subsystem: Omega-3 fatty acid metabolism